A KEGG organism pathway
Organism: Mannheimia haemolytica D174 (Prokaryotes > Bacteria > other Gammaproteobacteria > Mannheimia)
The steps and any description are KEGG's general ones. This genome's genes are matched to them by orthology.

Reaction sequence 1:
1. Nitrate => Nitrite. Nitrite + Acceptor + H2O <=> Nitrate + Reduced acceptor (R00798, EC 1.7.99.-). Catalysed by nitrate reductase (cytochrome): J451_09810; nitrate reductase (cytochrome), electron transfer subunit: J451_09825. Alternatively: 2 Ferrocytochrome + Nitrate <=> 2 Ferricytochrome + Nitrite + H2O (R03071, EC 1.9.6.1). Catalysed by nitrate reductase (cytochrome): J451_09810.
2. Nitrite => Ammonia. Ammonia + 2 H2O + 6 Ferricytochrome c <=> Nitrite + 6 Ferrocytochrome c + 6 H+ (R05712, EC 1.7.2.2). Catalysed by nitrite reductase (cytochrome c-552): nrfA (J451_10905).

The pathway described above: Nitrogen metabolism - Mannheimia haemolytica D174
KEGG pathway mhao00910
Class: Metabolism > Energy metabolism
